Folate and one carbon pool in Lactococcus lactis
Subsystem of Lactococcus lactis genome-scale model (opencobra/cobratoolbox), a genome-scale metabolic model of Lactococcus lactis. It holds 14 reactions.

1. folE (folE_1)
   GTP + 2 H2O → 2-amino-4-hydroxy-6-(erythro-1,2,3-trihydroxypropyl)dihydropteridine triphosphate + formate  (cytoplasm)

2. fhs (fhs_1)
   ATP + formate + tetrahydrofolate ⇌ 10-formyltetrahydrofolate + ADP + phosphate  (cytoplasm)

3. folD (folD_1)
   5,10-methenyltetrahydrofolate + H2O ⇌ 10-formyltetrahydrofolate  (cytoplasm)

4. unk (unk_49)
   2-amino-4-hydroxy-6-(erythro-1,2,3-trihydroxypropyl)dihydropteridine triphosphate + 3 H2O → 2-amino-4-hydroxy-6-(erythro-1,2,3-trihydroxypropyl)dihydropteridine + 3 phosphate  (cytoplasm)

5. folB (folB_1)
   2-amino-4-hydroxy-6-(erythro-1,2,3-trihydroxypropyl)dihydropteridine → 2-amino-4-hydroxy-6-hydroxymethyl-7,8-dihydropteridine + glycolaldehyde  (cytoplasm)

6. folE (folE_2)
   2-amino-4-hydroxy-6-hydroxymethyl-7,8-dihydropteridine + ATP → 2-amino-4-hydroxy-6-hydroxymethyl-7,8-dihydropteridine diphosphate + AMP  (cytoplasm)

7. folP (folP_1)
   2-amino-4-hydroxy-6-hydroxymethyl-7,8-dihydropteridine diphosphate + 4-aminobenzoate → dihydropteroate + diphosphate  (cytoplasm)

8. folC (folC_1)
   ATP + dihydropteroate + L-glutamate → ADP + dihydrofolate + phosphate  (cytoplasm)

9. dfrA (dfrA_1)
   dihydrofolate + H(+) + NADPH → NADP(+) + tetrahydrofolate  (cytoplasm)

10. dfrA (dfrA_2)
   folate + H(+) + NADPH ⇌ dihydrofolate + NADP(+)  (cytoplasm)

11. folD (folD_2)
   5,10-methylenetetrahydrofolate + NADP(+) ⇌ 5,10-methenyltetrahydrofolate + NADPH  (cytoplasm)

12. pabB (pabB_1)
   chorismate + L-glutamine → 4-aminobenzoate + L-glutamate + pyruvate  (cytoplasm)

13. pabA (pabA_1)
   chorismate + L-glutamine → 4-aminobenzoate + L-glutamate + pyruvate  (cytoplasm)

14. metF (metF_1)
   5,10-methylenetetrahydrofolate + FADH(2) → 5-methyltetrahydrofolate + FAD  (cytoplasm)